One subsystem of MegaModel for ASV10516 from 3 GCFs (ModelSEED/ProjectNotebooks), a genome-scale metabolic model of an organism or community that the file does not name: 20 reactions and 13 genes.
The model file names no subsystems; reactions are grouped by the subsystem or pathway that their identifiers have in BiGG, VMH, KEGG or MetaCyc, so a group may be only a fragment of its pathway.

1. Acetyl Coenzyme A C-Acetyltransferase, EC 2.3.1.9
   2 Acetyl-CoA ⇌ Acetoacetyl-CoA + CoA  (cytosol)
   Genes: CVAR_RS10905 or CVAR_RS05100 or CVAR_RS06580 or CVAR_RS01540 or CVAR_RS15270 or CVAR_RS06580 or CVAR_RS05100 or CVAR_RS10905 or CVAR_RS04775 or CVAR_RS15270 or CVAR_RS01540

2. 3-hydroxyacyl-CoA dehydrogenase (acetoacetyl-CoA), EC 1.1.1.35
   Acetoacetyl-CoA + H+ + NADH ⇌ (S)-3-hydroxybutanoyl-CoA(4-) + NAD+  (cytosol)
   Genes: CVAR_RS01535 and (CVAR_RS01535 or CVAR_RS05530 or CVAR_RS05575)

3. 3-hydroxyacyl-CoA dehydratase (3-hydroxybutanoyl-CoA), EC 4.2.1.17
   (S)-3-hydroxybutanoyl-CoA(4-) ⇌ crotonoyl-CoA(4-) + H2O  (cytosol)
   Genes: CVAR_RS13245 or CVAR_RS03745 or CVAR_RS10145 or CVAR_RS03165

4. acetyl-CoA C-acyltransferase (butanoyl-CoA) (r), EC 2.3.1.16
   Butanoyl-CoA + Acetyl-CoA ⇌ 3-Oxohexanoyl-CoA + CoA  (cytosol)
   Genes: CVAR_RS05100 or CVAR_RS10905 or CVAR_RS06580 or CVAR_RS01540 or CVAR_RS15270 or CVAR_RS06580 or CVAR_RS05100 or CVAR_RS10905 or CVAR_RS04775 or CVAR_RS15270 or CVAR_RS01540

5. 3-hydroxyacyl-CoA dehydrogenase (3-oxohexanoyl-CoA), EC 1.1.1.35
   3-Oxohexanoyl-CoA + H+ + NADH ⇌ (S)-3-Hydroxyhexanoyl-CoA + NAD+  (cytosol)
   Genes: (CVAR_RS01535 or CVAR_RS05530 or CVAR_RS05575) and CVAR_RS01535

6. acetyl-CoA C-acyltransferase (hexanoyl-CoA) (r), EC 2.3.1.16
   Hexanoyl-CoA (n-C6:0CoA) + Acetyl-CoA ⇌ 3-Oxooctanoyl-CoA + CoA  (cytosol)
   Genes: CVAR_RS15270 or CVAR_RS01540 or CVAR_RS06580 or CVAR_RS05100 or CVAR_RS10905

7. 3-hydroxyacyl-CoA dehydrogenase (3-oxooctanoyl-CoA), EC 1.1.1.35
   3-Oxooctanoyl-CoA + H+ + NADH ⇌ (S)-3-Hydroxyoctanoyl-CoA + NAD+  (cytosol)
   Genes: (CVAR_RS05575 or CVAR_RS05530 or CVAR_RS01535) and CVAR_RS01535

8. 3-hydroxyacyl-CoA dehydratase (3-hydroxyoctanoyl-CoA), EC 4.2.1.17
   (S)-3-Hydroxyoctanoyl-CoA ⇌ trans-Oct-2-enoyl-CoA + H2O  (cytosol)
   Genes: CVAR_RS10145 or CVAR_RS03165 or CVAR_RS13245 or CVAR_RS03745

9. acetyl-CoA C-acyltransferase (octanoyl-CoA) (r), EC 2.3.1.16
   Octanoyl-CoA (n-C8:0CoA) + Acetyl-CoA ⇌ 3-Oxodecanoyl-CoA + CoA  (cytosol)
   Genes: CVAR_RS15270 or CVAR_RS01540 or CVAR_RS06580 or CVAR_RS05100 or CVAR_RS10905

10. 3-hydroxyacyl-CoA dehydrogenase (3-oxodecanoyl-CoA), EC 1.1.1.35
   3-Oxodecanoyl-CoA + H+ + NADH ⇌ (S)-3-Hydroxydecanoyl-CoA + NAD+  (cytosol)
   Genes: CVAR_RS01535 and (CVAR_RS05530 or CVAR_RS05575 or CVAR_RS01535)

11. 3-hydroxyacyl-CoA dehydratase (3-hydroxydecanoyl-CoA), EC 4.2.1.17
   (S)-3-Hydroxydecanoyl-CoA ⇌ trans-Dec-2-enoyl-CoA + H2O  (cytosol)
   Genes: CVAR_RS03745 or CVAR_RS13245 or CVAR_RS03165 or CVAR_RS10145

12. acetyl-CoA C-acyltransferase (decanoyl-CoA) (r), EC 2.3.1.16
   Decanoyl-CoA (n-C10:0CoA) + Acetyl-CoA ⇌ 3-Oxododecanoyl-CoA + CoA  (cytosol)
   Genes: CVAR_RS06580 or CVAR_RS10905 or CVAR_RS05100 or CVAR_RS15270 or CVAR_RS01540

13. 3-hydroxyacyl-CoA dehydrogenase (3-oxododecanoyl-CoA), EC 1.1.1.35
   3-Oxododecanoyl-CoA + H+ + NADH ⇌ (S)-3-Hydroxydodecanoyl-CoA + NAD+  (cytosol)
   Genes: CVAR_RS01535 and (CVAR_RS01535 or CVAR_RS05530 or CVAR_RS05575)

14. 3-hydroxyacyl-CoA dehydratase (3-hydroxydodecanoyl-CoA), EC 4.2.1.17
   (S)-3-Hydroxydodecanoyl-CoA ⇌ trans-Dodec-2-enoyl-CoA + H2O  (cytosol)
   Genes: CVAR_RS13245 or CVAR_RS03745 or CVAR_RS10145 or CVAR_RS03165

15. acetyl-CoA C-acyltransferase (dodecanoyl-CoA) (r), EC 2.3.1.16
   Dodecanoyl-CoA (n-C12:0CoA) + Acetyl-CoA ⇌ 3-Oxotetradecanoyl-CoA + CoA  (cytosol)
   Genes: CVAR_RS05100 or CVAR_RS10905 or CVAR_RS06580 or CVAR_RS01540 or CVAR_RS15270

16. 3-hydroxyacyl-CoA dehydrogenase (3-oxotetradecanoyl-CoA), EC 1.1.1.35
   3-Oxotetradecanoyl-CoA + H+ + NADH ⇌ (S)-3-Hydroxytetradecanoyl-CoA + NAD+  (cytosol)
   Genes: (CVAR_RS01535 or CVAR_RS05575 or CVAR_RS05530) and CVAR_RS01535

17. 3-hydroxyacyl-CoA dehydratase (3-hydroxytetradecanoyl-CoA), EC 4.2.1.17
   (S)-3-Hydroxytetradecanoyl-CoA ⇌ trans-Tetradec-2-enoyl-CoA + H2O  (cytosol)
   Genes: CVAR_RS03745 or CVAR_RS13245 or CVAR_RS03165 or CVAR_RS10145

18. acetyl-CoA C-acyltransferase (tetradecanoyl-CoA) (r), EC 2.3.1.16
   Tetradecanoyl-CoA (n-C14:0CoA) + Acetyl-CoA ⇌ 3-oxopalmitoyl-CoA(4-) + CoA  (cytosol)
   Genes: CVAR_RS06580 or CVAR_RS10905 or CVAR_RS05100 or CVAR_RS15270 or CVAR_RS01540

19. 3-hydroxyacyl-CoA dehydrogenase (3-oxohexadecanoyl-CoA), EC 1.1.1.35
   3-oxopalmitoyl-CoA(4-) + H+ + NADH ⇌ (S)-3-Hydroxyhexadecanoyl-CoA + NAD+  (cytosol)
   Genes: (CVAR_RS05575 or CVAR_RS05530 or CVAR_RS01535) and CVAR_RS01535

20. 3-hydroxyacyl-CoA dehydratase (3-hydroxyhexadecanoyl-CoA), EC 4.2.1.17
   (S)-3-Hydroxyhexadecanoyl-CoA ⇌ trans-Hexadec-2-enoyl-CoA + H2O  (cytosol)
   Genes: CVAR_RS03745 or CVAR_RS13245 or CVAR_RS03165 or CVAR_RS10145

Genes: CVAR_RS10905, CVAR_RS05100, CVAR_RS06580, CVAR_RS01540, CVAR_RS15270, CVAR_RS04775, CVAR_RS13245, CVAR_RS03745, CVAR_RS10145, CVAR_RS03165, CVAR_RS01535, CVAR_RS05530, CVAR_RS05575

Subsystem: Membrane Lipid Metabolism